unknown_taxon_SEED_model (freiburgermsu/CommScores): Glycerophospholipid metabolism
Organism: an organism or community that the file does not name
6 reactions and 12 genes.
The model file names no subsystems; reactions are grouped by the subsystem or pathway that their identifiers have in BiGG, VMH, KEGG or MetaCyc, so a group may be only a fragment of its pathway.

1. sn-Glycero-3-phosphocholine glycerophosphohydrolase, EC 3.1.4.2, 3.1.4.46
   H2O + Glycerophosphocholine → H+ + Glycerol-3-phosphate + Choline  (cytosol)
   Genes: KA_S6_assembly.RAST.CDS.3263 or KA_S6_assembly.RAST.CDS.3263_mRNA

2. sn-Glycerol-3-phosphate:NADP+ 2-oxidoreductase, EC 1.1.1.94
   NADP + Glycerol-3-phosphate ⇌ NADPH + H+ + Glycerone-phosphate  (cytosol)
   Genes: KA_S6_assembly.RAST.CDS.3099 or KA_S6_assembly.RAST.CDS.3099_mRNA

3. sn-Glycerol-3-phosphate:NAD+ 2-oxidoreductase, EC 1.1.1.8, 1.1.1.94
   NAD + Glycerol-3-phosphate ⇌ NADH + H+ + Glycerone-phosphate  (cytosol)
   Genes: KA_S6_assembly.RAST.CDS.3099 or KA_S6_assembly.RAST.CDS.3099_mRNA

4. sn-Glycerol-3-phosphate:(acceptor) 2-oxidoreductase, EC 1.1.5.3, 1.1.99.5
   FAD + H+ + Glycerol-3-phosphate ⇌ Glycerone-phosphate + FADH2  (cytosol)
   Genes: (KA_S6_assembly.RAST.CDS.674 or KA_S6_assembly.RAST.CDS.674_mRNA) or (KA_S6_assembly.RAST.CDS.3279 or KA_S6_assembly.RAST.CDS.3279_mRNA) or (KA_S6_assembly.RAST.CDS.675 or KA_S6_assembly.RAST.CDS.675_mRNA)

5. CTP:sn-glycerol-3-phosphate cytidylyltransferase, EC 2.7.7.39
   CTP + Glycerol-3-phosphate → PPi + CDPglycerol  (cytosol)
   Genes: KA_S6_assembly.RAST.CDS.347 or KA_S6_assembly.RAST.CDS.347_mRNA

6. sn-Glycero-3-phosphoethanolamine glycerophosphohydrolase, EC 3.1.4.2, 3.1.4.46
   H2O + Glycerophosphoethanolamine → H+ + Glycerol-3-phosphate + Aminoethanol  (cytosol)
   Genes: KA_S6_assembly.RAST.CDS.3263 or KA_S6_assembly.RAST.CDS.3263_mRNA